Glycine and Serine Metabolism in an organism or community that the file does not name
Subsystem of SRR9220659.asm1 (Gibbons-Lab/2021_microbiome_course_data), a genome-scale metabolic model of an organism or community that the file does not name. It holds 17 reactions and 28 genes.
The model file names no subsystems; reactions are grouped by the subsystem or pathway that their identifiers have in BiGG, VMH, KEGG or MetaCyc, so a group may be only a fragment of its pathway.

reaction | equation | compartment | EC | gene rule | PMID
4HTHRA: 4-hydroxy-L-threonine aldolase | 4-Hydroxy-L-threonine ⇌ Glycolaldehyde + Glycine | cytosol | - | k141_213_75 | -
GHMT2r: Glycine hydroxymethyltransferase, reversible | L-Serine + 5,6,7,8-Tetrahydrofolate ⇌ Glycine + H2O + 5,10-Methylenetetrahydrofolate | cytosol | 2.1.2.1 | k141_151_24 or k141_1_103 | -
GLYAT: Glycine C-acetyltransferase | Acetyl-CoA + Glycine ⇌ L-2-Amino-3-oxobutanoate + Coenzyme A | cytosol | 2.3.1.29, 2.3.1.37 | k141_92_37 | -
AHGDx: (S)-alpha-hydroxyglutarate dehydrogenase | (S)-2-Hydroxyglutarate + Nicotinamide adenine dinucleotide ⇌ 2-Oxoglutarate + H+ + Nicotinamide adenine dinucleotide - reduced | cytosol | 1.1.1.272, 1.1.1.399 | k141_172_74 | -
DSERDHr: D-serine dehydrogenase | Nicotinamide adenine dinucleotide phosphate + D-Serine ⇌ 2-Aminomalonate semialdehyde + H+ + Nicotinamide adenine dinucleotide phosphate - reduced | cytosol | - | k141_115_8 | -
LSERDHr: L-serine dehydrogenase | Nicotinamide adenine dinucleotide phosphate + L-Serine ⇌ 2-Aminomalonate semialdehyde + H+ + Nicotinamide adenine dinucleotide phosphate - reduced | cytosol | 1.1.1.276 | k141_115_8 | -
GLYCK2: Glycerate kinase | ATP + (R)-Glycerate → D-Glycerate 2-phosphate + ADP + H+ | cytosol | 2.7.1.165, 2.7.1.31 | k141_111_109 or k141_132_3 or k141_172_223 | -
HSDxi: Homoserine dehydrogenase  NADH   irreversible | L-Aspartate 4-semialdehyde + H+ + Nicotinamide adenine dinucleotide - reduced → L-Homoserine + Nicotinamide adenine dinucleotide | cytosol | 1.1.1.3 | k141_89_109 | -
PGCD: Phosphoglycerate dehydrogenase | 3-Phospho-D-glycerate + Nicotinamide adenine dinucleotide → 3-Phosphohydroxypyruvate + H+ + Nicotinamide adenine dinucleotide - reduced | cytosol | 1.1.1.95 | k141_172_74 or k141_78_8 | -
PSERT: Phosphoserine transaminase | 3-Phosphohydroxypyruvate + L-Glutamate → 2-Oxoglutarate + O-Phospho-L-serine | cytosol | 2.6.1.52 | k141_213_109 | -
PSP_L: Phosphoserine phosphatase (L-serine) | H2O + O-Phospho-L-serine → Phosphate + L-Serine | cytosol | 3.1.3.3 | k141_43_158 or k141_50_149 | -
SERD_L: L-serine deaminase | L-Serine → Ammonium + Pyruvate | cytosol | 4.3.1.15, 4.3.1.17, 4.3.1.19 | k141_111_104 or k141_111_99 or k141_116_43 or k141_172_201 or k141_193_202 or k141_63_72 or (k141_172_201 and k141_193_202) | -
PSP_Lpp: Phospho-L-serine phosphatase (periplasmic) | H2O + O-Phospho-L-serine → Phosphate + L-Serine | periplasm | 3.1.3.3 | k141_133_50 or k141_87_130 | -
SARCOX: Sarcosine oxidase | H2O + O2 + Sarcosine → Formaldehyde + Glycine + Hydrogen peroxide | cytosol | 1.5.3.1 | k141_151_27 or k141_98_126 | -
SERD_D: D-serine deaminase | D-Serine → Ammonium + Pyruvate | cytosol | 4.3.1.18 | k141_155_31 or k141_193_202 | -
SHGO: S-2-hydroxyglutarate oxidase | (S)-2-Hydroxyglutarate + O2 → 2-Oxoglutarate + Hydrogen peroxide | cytosol | - | k141_172_338 | -
THRD: L-threonine dehydrogenase | Nicotinamide adenine dinucleotide + L-Threonine → L-2-Amino-3-oxobutanoate + H+ + Nicotinamide adenine dinucleotide - reduced | cytosol | 1.1.1.103 | k141_78_45 or k141_92_38 | -

Genes: k141_213_75, k141_172_74, k141_115_8, k141_151_24, k141_1_103, k141_92_37, k141_111_109, k141_132_3, k141_172_223, k141_89_109, k141_78_8, k141_213_109, k141_43_158, k141_50_149, k141_133_50, k141_87_130, k141_151_27, k141_98_126, k141_155_31, k141_193_202, k141_111_104, k141_111_99, k141_116_43, k141_172_201, k141_63_72, k141_172_338, k141_78_45, k141_92_38